De Novo Triacylglycerol Biosynthesis TG(20:2(11Z,14Z)/24:0/22:4(7Z,10Z,13Z,16Z)) (SMP0160416, PW162085)

Organism: Bos taurus
Category: Metabolite Pathway / Metabolic
Propagated by homology from SMP0034840

Description:
A triglyceride (TG, triacylglycerol, TAG, or triacylglyceride) is an ester derived from glycerol and three fatty acids. Triglycerides are the main constituents of body fat in humans and other animals, as well as vegetable fat. They are also present in the blood to enable the bidirectional transference of adipose fat and blood glucose from the liver, and are a major component of human skin oils. (Wikipedia) De novo biosynthesis of triglycerides is also known as the phosphatidic acid pathway, and it is mainly associated with the liver and adipose tissue. All membrane-localized enzymes are coloured dark green in the image. First, dihydroxyacetone phosphate (or glycerone phosphate) from glycolysis is used by the cytosolic enzyme glycerol-3-phosphate dehydrogenase [NAD(+)] to synthesize sn-glycerol 3-phosphate. Second, the mitochondrial outer membrane enzyme glycerol-3-phosphate acyltransferase esterifies an acyl-group to the sn-1 position of sn-glycerol 3-phosphate to form 1-acyl-sn-glycerol 3-phosphate (lysophosphatidic acid or LPA). The next three steps are localized to the endoplasmic reticulum membrane. The enzyme 1-acyl-sn-glycerol-3-phosphate acyltransferase converts LPA into phosphatidic acid (1,2-diacyl-sn-glycerol 3-phosphate) by esterifying an acyl-group to the sn-2 position of the glycerol backbone. Next, magnesium-dependent phosphatidate phosphatase catalyzes the conversion of phosphatidic acid into diacylglycerol. Last, the enzyme diacylglycerol O-acyltransferase synthesizes triacylglycerol from diacylglycerol and a fatty acyl-CoA.

Reactions among these elements:
1. Dihydroxyacetone phosphate + NADH => Glycerol 3-phosphate + NAD; enzyme: Glycerol-3-phosphate dehydrogenase [NAD(+)], cytoplasmic (GPD1)
2. Eicosadienoyl-CoA + Glycerol 3-phosphate => Coenzyme A + LysoPA(20:2(11Z,14Z)/0:0); enzyme: Glycerol-3-phosphate acyltransferase (GNPAT)
3. LysoPA(20:2(11Z,14Z)/0:0) + Tetracosanoyl-CoA   => Coenzyme A + PA(20:2(11Z,14Z)/24:0); enzyme: 1-Acyl-sn-glycerol-3-phosphate acyltransferase (AGPAT1)
4. PA(20:2(11Z,14Z)/24:0) + Water => DG(20:2(11Z,14Z)/24:0/0:0) + Phosphate; enzyme: Phosphatidate phosphatase
5. DG(20:2(11Z,14Z)/24:0/0:0) + Adrenoyl-CoA => TG(20:2(11Z,14Z)/24:0/22:4(7Z,10Z,13Z,16Z)) + Coenzyme A; enzyme: Diacylglycerol O-acyltransferase

Proteins:
Glycerol-3-phosphate dehydrogenase [NAD(+)], cytoplasmic (GPD1, Q5EA88)

Metabolites:
Adrenoyl-CoA; Coenzyme A; DG(20:2(11Z,14Z)/24:0/0:0); Dihydroxyacetone phosphate; Eicosadienoyl-CoA; Glycerol 3-phosphate; Hydrogen Ion; LysoPA(20:2(11Z,14Z)/0:0); NAD; NADH; PA(20:2(11Z,14Z)/24:0); Phosphate; Tetracosanoyl-CoA  ; TG(20:2(11Z,14Z)/24:0/22:4(7Z,10Z,13Z,16Z)); Water

References:
PMID 16305752, PMID 16276094, PMID 11860120, PMID 19393038, PMID 11827942, PMID 12077321